1235793.0 (lanl/friendlyNets): Pantothenate and CoA biosynthesis
Organism: Lachnospiraceae bacterium MD335
8 reactions and 6 genes.
The model file names no subsystems; reactions are grouped by the subsystem or pathway that their identifiers have in BiGG, VMH, KEGG or MetaCyc, so a group may be only a fragment of its pathway.

1. ATP:pantothenate 4'-phosphotransferase, EC 2.7.1.33
   PAN + ATP -> 4-phosphopantothenate + ADP + H+  (cytosol)
   Genes: EOS53190.1

2. ATP:pantothenate 4'-phosphotransferase, EC 2.7.1.33
   N-Pantothenoylcysteine + ATP -> (R)-4'-Phosphopantothenoyl-L-cysteine + ADP + H+  (cytosol)
   Genes: EOS53190.1

3. ATP:pantothenate 4'-phosphotransferase, EC 2.7.1.33, 2.7.1.34
   Pantetheine + ATP -> ADP + H+ + Phosphopantetheine  (cytosol)
   Genes: EOS53190.1

4. ATP:pantetheine-4'-phosphate adenylyltransferase, EC 2.7.7.3
   Phosphopantetheine + ATP -> PPi + Dephospho-CoA  (cytosol)
   Genes: EOS46726.1

5. ATP:dephospho-CoA 3'-phosphotransferase, EC 2.7.1.24
   Dephospho-CoA + ATP -> ADP + CoA + H+  (cytosol)
   Genes: EOS45824.1

6. 2,3-Dihydroxy-3-methylbutanoate:NADP+ oxidoreductase (isomerizing), EC 1.1.1.86
   ALCTT + NADPH + H+ <-> NADP + 2,3-Dihydroxy-isovalerate  (cytosol)
   Genes: EOS46751.1

7. 2,3-Dihydroxy-3-methylbutanoate hydro-lyase, EC 4.2.1.9
   2,3-Dihydroxy-isovalerate -> 3-Methyl-2-oxobutanoate + H2O  (cytosol)
   Genes: EOS39667.1 or EOS43168.1

8. CoA:apo-[acyl-carrier-protein] pantetheinephosphotransferase, EC 2.7.8.-, 2.7.8.7
   CoA + apo-ACP -> Adenosine 3-5-bisphosphate + ACP  (cytosol)